One subsystem of AGORA2 Salmonella enterica subsp enterica serovar Enteritidis str CDC 2010K 1729, a genome-scale metabolic model of Salmonella enterica subsp enterica serovar Enteritidis str CDC 2010K 1729, version 2.01: 24 reactions and 33 genes.

reaction | equation | compartment | EC | gene rule | PMID
aldehyde dehydrogenase (aminoacetaldehyde, nad[c]) | Aminoacetaldehyde + H2O + NAD+ ⇌ Glycine + 2 H+ + NADH | cytosol | 1.2.1.3 | SEEE1729_RS45320 | -
2-Oxogluterate synthase | CO2 + NADH + Succinyl-CoA → 2-Oxoglutarate + CoA + NAD+ | cytosol | 1.2.4.2, 1.8.1.4, 2.3.1.61 | SEEE1729_RS30490 or SEEE1729_RS30495 | -
alcohol dehydrogenase (glycerol) | D-Glyceraldehyde + H+ + NADH ⇌ Glycerol + NAD+ | cytosol | 1.1.1.1 | SEEE1729_RS35410 or SEEE1729_RS40400 or SEEE1729_RS34405 | -
Lactaldehyde Dehydrogenase | H2O + (S)-lactaldehyde + NAD+ → 2 H+ + L-lactate + NADH | cytosol | 1.2.1.22 | SEEE1729_RS41960 or SEEE1729_RS31185 | -
L-Lactate dehydrogenase, irreversible | 2 Ferricytochrome c + L-lactate → 2 Ferrocytochrome C + 2 H+ + Pyruvate | cytosol | - | SEEE1729_RS42030 | -
D-Lactate Dehydrogenase | D-lactate + NAD+ ⇌ H+ + NADH + Pyruvate | cytosol | 1.1.1.28 | SEEE1729_RS35005 or SEEE1729_RS38550 | -
pyruvate formate lyase | CoA + Pyruvate → Acetyl-CoA + Formate | cytosol | 2.3.1.54 | (SEEE1729_RS31545 or SEEE1729_RS32420 or SEEE1729_RS31980 or SEEE1729_RS45875) or (SEEE1729_RS32410 or SEEE1729_RS31550 or SEEE1729_RS31985) | -
acetaldehyde dehydrogenase (acetylating) | Acetaldehyde + CoA + NAD+ ⇌ Acetyl-CoA + H+ + NADH | cytosol | 1.2.1.10 | SEEE1729_RS27235 or SEEE1729_RS34405 | -
Acetyl-CoA:carbon-dioxide ligase (ADP-forming) | Acetyl-CoA + Carboxybiotin-carboxyl-carrier protein → Holocarboxylase (biotin covalent bound to Lys residue of apoC) + Malonyl-CoA | cytosol | 6.4.1.2 | SEEE1729_RS26475 and SEEE1729_RS27750 | -
Pyruvate-flavodoxin oxidoreductase (EC 1.2.7.-) | Acetyl-CoA + CO2 + Reduced ferredoxin ⇌ CoA + Oxidized ferredoxin + H+ + Pyruvate | cytosol | 1.2.7.1 | SEEE1729_RS34990 | -
pyruvate oxidase | H2O + Pyruvate + Ubiquinone-8 → Acetate + CO2 + Ubiquinol-8 | cytosol | 1.2.2.2 | SEEE1729_RS32250 | -
acetate kinase | Acetate + ATP ⇌ Acetyl phosphate + ADP | cytosol | 2.7.2.1 | SEEE1729_RS27900 or SEEE1729_RS45880 | -
acylphosphatase (2) | Acetyl phosphate + H2O → Acetate + H+ + phosphate | cytosol | 3.6.1.7 | SEEE1729_RS32760 | -
phosphotransacetylase | Acetyl-CoA + phosphate ⇌ Acetyl phosphate + CoA | cytosol | 2.3.1.8 | SEEE1729_RS27895 | -
pyruvate decarboxylase | H+ + Pyruvate → Acetaldehyde + CO2 | cytosol | 4.1.1.1 | SEEE1729_RS27530 | -
L-Lactate dehydrogenase (ubiquinone) | L-lactate + Ubiquinone-8 → Pyruvate + Ubiquinol-8 | cytosol | 1.1.2.3 | SEEE1729_RS42030 | -
L-Lactate dehydrogenase (menaquinone) | L-lactate + Menaquinone 8 → Menaquinol 8 + Pyruvate | cytosol | 1.1.2.3 | SEEE1729_RS42030 | -
Malic Enzyme (NADP) | L-malate + NADP+ → CO2 + NADPH + Pyruvate | cytosol | 1.1.1.40 | SEEE1729_RS27195 | -
Methylglyoxal Synthase | Dihydroxyacetone phosphate → methylglyoxal + phosphate | cytosol | 4.2.3.3 | SEEE1729_RS32725 | -
Lactoylglutathione Lyase | Reduced glutathione + methylglyoxal → (R)-S-lactoylglutathionate(1-) | cytosol | 4.4.1.5 | SEEE1729_RS36050 | -
Hydroxyacylglutathione Hydrolase | H2O + (R)-S-lactoylglutathionate(1-) → Reduced glutathione + H+ + D-lactate | cytosol | 3.1.2.6 | SEEE1729_RS28335 | -
D-Lactate dehydrogenase irreversible | 2 Ferricytochrome c + D-lactate → 2 Ferrocytochrome C + 2 H+ + Pyruvate | cytosol | 1.1.2.4, 1.1.2.5 | SEEE1729_RS35005 or SEEE1729_RS38550 | -
D-lactate dehydrogenase | D-lactate + Ubiquinone-8 → Pyruvate + Ubiquinol-8 | cytosol | 1.1.2.4 | SEEE1729_RS38550 or SEEE1729_RS35005 | -
phosphoenolpyruvate carboxylase, reversible | H+ + Oxaloacetate + phosphate ⇌ CO2 + H2O + Phosphoenolpyruvate | cytosol | 4.1.1.31 | SEEE1729_RS31570 | -

Subsystem: Pyruvate metabolism